Cardiolipin Biosynthesis CL(20:3(11Z,14Z,17Z)/18:4(6Z,9Z,12Z,15Z)/14:0/18:1(9Z)) (SMP0706957)

Organism: Rattus norvegicus
Category: Metabolite Pathway / Metabolic
Propagated by homology from SMP0244082

Description
Cardiolipin (CL) is an important component of the inner mitochondrial membrane where it constitutes about 20% of the total lipid composition. It is essential for the optimal function of numerous enzymes that are involved in mitochondrial energy metabolism (Wikipedia). Cardiolipin biosynthesis occurs mainly in the mitochondria, but there also exists an alternative synthesis route for CDP-diacylglycerol that takes place in the endoplasmic reticulum. This second route may supplement this pathway. All membrane-localized enzymes are coloured dark green in the image. First, dihydroxyacetone phosphate (or glycerone phosphate) from glycolysis is used by the cytosolic enzyme glycerol-3-phosphate dehydrogenase [NAD(+)] to synthesize sn-glycerol 3-phosphate. Second, the mitochondrial outer membrane enzyme glycerol-3-phosphate acyltransferase esterifies an acyl-group to the sn-1 position of sn-glycerol 3-phosphate to form 1-acyl-sn-glycerol 3-phosphate (lysophosphatidic acid or LPA). Third, the enzyme 1-acyl-sn-glycerol-3-phosphate acyltransferase converts LPA into phosphatidic acid (PA or 1,2-diacyl-sn-glycerol 3-phosphate) by esterifying an acyl-group to the sn-2 position of the glycerol backbone. PA is then transferred to the inner mitochondrial membrane to continue cardiolipin synthesis. Fourth, magnesium-dependent phosphatidate cytidylyltransferase catalyzes the conversion of PA into CDP-diacylglycerol. Fifth, CDP-diacylglycerol--glycerol-3-phosphate 3-phosphatidyltransferase synthesizes phosphatidylglycerophosphate (PGP). Sixth, phosphatidylglycerophosphatase and protein-tyrosine phosphatase dephosphorylates PGP to form phosphatidylglycerol (PG). Last, cardiolipin synthase catalyzes the synthesis of cardiolipin by transferring a phosphatidyl group from a second CDP-diacylglycerol to PG. It requires a divalent metal cation cofactor.

References
PMID 15057822, PMID 22673903, PMID 15489334, PMID 15632090